Pyruvate metabolism in Lactobacillus ruminis SPM0211
Subsystem of AGORA2 Lactobacillus ruminis SPM0211, a genome-scale metabolic model of Lactobacillus ruminis SPM0211, version 2.01. It holds 16 reactions and 25 genes.
Reactions are grouped by the subsystem they have in other AGORA2 strains.

reaction | equation | compartment | EC | gene rule | PMID
acetaldehyde dehydrogenase (acetylating) | Acetaldehyde + Coenzyme A + Nicotinamide adenine dinucleotide <-> Acetyl-CoA + proton + Nicotinamide adenine dinucleotide - reduced | cytoplasm | 1.2.1.10 | LRU_RS04525 or LRU_RS04885 | -
Acetyl-CoA:carbon-dioxide ligase (ADP-forming) | Acetyl-CoA + Carboxybiotin-carboxyl-carrier protein -> Holocarboxylase (biotin covalent bound to Lys residue of apoC) + Malonyl-CoA | cytoplasm | 6.4.1.2 | LRU_RS03315 and LRU_RS03310 | -
phosphotransacetylase | Acetyl-CoA + hydrogenphosphate <-> Acetyl phosphate + Coenzyme A | cytoplasm | 2.3.1.8 | WP_003696140.1 or LRU_RS08025 | -
acetate kinase | Acetate + ATP <-> Acetyl phosphate + ADP | cytoplasm | 2.7.2.1 | WP_003696899.1 or LRU_RS03425 or WP_003694588.1 or LRU_RS10640 | -
acylphosphatase (2) | Acetyl phosphate + Water -> Acetate + proton + hydrogenphosphate | cytoplasm | 3.6.1.7 | LRU_RS00845 or LRU_RS03175 | -
Acyl-CoA hydrolase | Acyl coenzyme A + Water <-> R total + Coenzyme A + 2 proton | cytoplasm | - | LRU_RS07030 | -
(R)-Acetoin racemase | (R)-Acetoin <-> (S)-Acetoin | cytoplasm | - | WP_003694228.1 or LRU_RS02355 | -
alcohol dehydrogenase (glycerol) | D-Glyceraldehyde + proton + Nicotinamide adenine dinucleotide - reduced <-> Glycerol + Nicotinamide adenine dinucleotide | cytoplasm | 1.1.1.1 | LRU_RS07400 or LRU_RS04885 or LRU_RS08545 or LRU_RS04525 | -
D-Lactate dehydrogenase irreversible | 2 Ferricytochrome c + D-lactate -> 2 Ferrocytochrome C + 2 proton + Pyruvate | cytoplasm | 1.1.2.4, 1.1.2.5 | LRU_RS01940 | -
D-Lactate Dehydrogenase | D-lactate + Nicotinamide adenine dinucleotide <-> proton + Nicotinamide adenine dinucleotide - reduced + Pyruvate | cytoplasm | 1.1.1.28 | LRU_RS01940 or LRU_RS01940 | -
pyruvate formate lyase | Coenzyme A + Pyruvate -> Acetyl-CoA + Formate | cytoplasm | 2.3.1.54 | LRU_RS07040 or LRU_RS07035 | -
D-lactate dehydrogenase | D-lactate + Ubiquinone-8 -> Pyruvate + Ubiquinol-8 | cytoplasm | 1.1.2.4 | LRU_RS01940 | -
Lactoylglutathione Lyase | Reduced glutathione + methylglyoxal -> (R)-S-lactoylglutathionate(1-) | cytoplasm | 4.4.1.5 | WP_035171677.1 | -
L-Lactate dehydrogenase, irreversible | 2 Ferricytochrome c + L-lactate -> 2 Ferrocytochrome C + 2 proton + Pyruvate | cytoplasm | - | LRU_RS09890 or LRU_RS10030 or WP_003692925.1 or WP_003692896.1 | -
L-Lactate dehydrogenase (ubiquinone) | L-lactate + Ubiquinone-8 -> Pyruvate + Ubiquinol-8 | cytoplasm | 1.1.2.3 | LRU_RS09890 or WP_003692896.1 or WP_003692925.1 or LRU_RS10030 | -
L-Lactate dehydrogenase (menaquinone) | L-lactate + Menaquinone 8 -> Menaquinol 8 + Pyruvate | cytoplasm | 1.1.2.3 | WP_003692896.1 or LRU_RS10030 or WP_003692925.1 or LRU_RS09890 | -